One subsystem of Path2Models BMID000000141532, a genome-scale metabolic model of Coxiella burnetii (strain Dugway 5J108-111): 4 reactions and 5 genes.
The model assigns no subsystems; reactions are grouped by the KEGG pathway of their KEGG reaction, so a group may be only a fragment of its pathway. Arrows are two-way because the pipeline did not curate directions.

reaction | equation | compartment | EC | gene rule | PMID
L-Alanine:NAD+ oxidoreductase (deaminating) | H2O + L-alanine zwitterion + NAD(+) ⇌ H(+) + NADH(2-) + NH4(+) + pyruvate | intracellular | 1.4.1.1 | CBUD_1216 or MetaCyc_GJTP_1287_MONOMER | -
L-glutamate:NAD+ oxidoreductase (deaminating) | H2O + NAD(+) + L-glutamate ⇌ H(+) + NADH(2-) + NH4(+) + 2-oxoglutarate | intracellular | 1.4.1.2, 1.4.1.3, 1.4.1.4 | CBUD_1311 or CBUD_1545 or MetaCyc_GJTP_1394_MONOMER | -
ATP:acetate phosphotransferase | acetyl phosphate(2-) + ADP ⇌ acetate + ATP | intracellular | 2.7.2.1, 2.7.2.15 | - | -
acetyl-CoA:phosphate acetyltransferase | CoA + acetyl phosphate(2-) ⇌ acetyl-CoA(4-) + phosphate | intracellular | 2.3.1.8 | - | -

Genes: CBUD_1216, MetaCyc_GJTP_1287_MONOMER, CBUD_1311, CBUD_1545, MetaCyc_GJTP_1394_MONOMER

Subsystem: Taurine and hypotaurine metabolism